One subsystem of Achromobacter xylosoxidans GCA_003177325.1 (cristalzucsd/Achromobacter_xylosoxidans), a genome-scale metabolic model of Achromobacter xylosoxidans: 35 reactions and 32 genes.
The model file names no subsystems; reactions are grouped by the subsystem or pathway that their identifiers have in BiGG, VMH, KEGG or MetaCyc, so a group may be only a fragment of its pathway.

1. Acetylornithine deacetylase, EC 3.5.1.16, 3.5.1.14
   N2-Acetyl-L-ornithine + H2O => Acetate + Ornithine  (cytoplasm)
   Genes: G_PWV42304__46__1 [PWV42304.1] or G_PWV39467__46__1 [PWV39467.1]

2. Ornithine carbamoyltransferase, EC 2.1.3.3
   Carbamoyl phosphate + Ornithine <=> L-Citrulline + H+ + Phosphate  (cytoplasm)
   Genes: G_PWV39030__46__1 [PWV39030.1]

3. Argininosuccinate synthase, EC 6.3.4.5
   L-Citrulline + L-Aspartate + ATP => H+ + N(omega)-(L-Arginino)succinate + Diphosphate + AMP  (cytoplasm)
   Genes: G_PWV38356__46__1 [PWV38356.1]

4. Argininosuccinate lyase, EC 4.3.2.1
   N(omega)-(L-Arginino)succinate <=> L-Arginine + Fumarate  (cytoplasm)
   Genes: G_PWV40469__46__1 [PWV40469.1] or G_PWV39490__46__1 [PWV39490.1]

5. Arginine decarboxylase, EC 4.1.1.19
   H+ + L-Arginine => Agmatine + CO2  (cytoplasm)
   Genes: G_PWV43033__46__1 [PWV43033.1]

6. Agmatinase, EC 3.5.3.11
   H2O + Agmatine => Urea + Putrescine  (cytoplasm)
   Genes: G_PWV42452__46__1 [PWV42452.1]

7. Putrescine Transaminase, EC 2.6.1.29, 2.6.1.82
   2-Oxoglutarate + Putrescine => 4-Aminobutanal + L-Glutamate  (cytoplasm)
   Genes: G_PWV39019__46__1 [PWV39019.1]

8. Aminobutyraldehyde dehydrogenase, EC 1.2.1.19, 1.2.1.3, 1.2.1.-
   4-Aminobutanal + NAD+ + H2O => 2 H+ + 4-Aminobutanoate + NADH  (cytoplasm)
   Genes: G_PWV41519__46__1 [PWV41519.1]

9. 4-aminobutyrate transaminase, EC 2.6.1.19
   2-Oxoglutarate + 4-Aminobutanoate => L-Glutamate + Succinic semialdehyde  (cytoplasm)
   Genes: G_PWV41304__46__1 [PWV41304.1]

10. Acetylornithine transaminase, EC 2.6.1.11
   2-Oxoglutarate + N2-Acetyl-L-ornithine <=> N-Acetyl-L-glutamate 5-semialdehyde + L-Glutamate  (cytoplasm)
   Genes: G_PWV38167__46__1 [PWV38167.1] or G_PWV39019__46__1 [PWV39019.1]

11. N-acetyl-g-glutamyl-phosphate reductase, EC 1.2.1.38
   N-Acetyl-L-glutamate 5-semialdehyde + Phosphate + NADP+ <=> H+ + NADPH + N-Acetyl-L-glutamyl 5-phosphate  (cytoplasm)
   Genes: G_PWV39621__46__1 [PWV39621.1] or G_PWV43516__46__1 [PWV43516.1] or G_PWV43516__46__1 [PWV43516.1]

12. N-acetylglutamate synthase, EC 2.3.1.1
   Acetyl-CoA + L-Glutamate => H+ + N-Acetyl-L-glutamate + CoA  (cytoplasm)
   Genes: G_PWV39000__46__1 [PWV39000.1] or G_PWV39000__46__1 [PWV39000.1]

13. Acetylglutamate kinase, EC 2.7.2.8
   ATP + N-Acetyl-L-glutamate => ADP + N-Acetyl-L-glutamyl 5-phosphate  (cytoplasm)
   Genes: G_PWV41969__46__1 [PWV41969.1]

14. Glutamate 5-kinase, EC 2.7.2.11
   ATP + L-Glutamate => ADP + L-Glutamate 5-phosphate  (cytoplasm)
   Genes: G_PWV38504__46__1 [PWV38504.1]

15. Glutamate-5-semialdehyde dehydrogenase, EC 1.2.1.41
   H+ + NADPH + L-Glutamate 5-phosphate => Phosphate + NADP+ + L-Glutamate 5-semialdehyde  (cytoplasm)
   Genes: G_PWV40074__46__1 [PWV40074.1]

16. L-glutamate 5-semialdehyde dehydratase (spontaneous)
   L-Glutamate 5-semialdehyde => H+ + 1-Pyrroline-5-carboxylate + H2O  (cytoplasm)
   Genes: none (spontaneous)

17. Pyrroline-5-carboxylate reductase, EC 1.5.1.2
   2 H+ + 1-Pyrroline-5-carboxylate + NADPH => NADP+ + L-Proline  (cytoplasm)
   Genes: G_PWV40329__46__1 [PWV40329.1] or G_PWV38027__46__1 [PWV38027.1]

18. Proline dehydrogenase (q8)
   Ubiquinone-8 + L-Proline => H+ + Ubiquinol-8 + 1-Pyrroline-5-carboxylate  (cytoplasm)
   Genes: G_PWV42622__46__1 [PWV42622.1]

19. 1-pyrroline-5-carboxylate dehydrogenase, EC 1.5.1.12, 1.2.1.88
   NAD+ + 1-Pyrroline-5-carboxylate + 2 H2O => H+ + L-Glutamate + NADH  (cytoplasm)
   Genes: G_PWV42622__46__1 [PWV42622.1]

20. Succinate-semialdehyde dehydrogenase (NAD), EC 1.2.1.16, 1.2.1.24
   NAD+ + H2O + Succinic semialdehyde => 2 H+ + Succinate + NADH  (cytoplasm)
   Genes: G_PWV41303__46__1 [PWV41303.1]

21. Succinate-semialdehyde dehydrogenase (NADP), EC 1.2.1.79, 1.2.1.16
   NADP+ + H2O + Succinic semialdehyde => 2 H+ + Succinate + NADPH  (cytoplasm)
   Genes: G_PWV41303__46__1 [PWV41303.1]

22. Gamma-hydroxybutyrate dehydrogenase (NADH), EC 1.1.1.61
   H+ + NADH + Succinic semialdehyde <=> Gamma-hydroxybutyrate + NAD+  (cytoplasm)
   Genes: G_PWV40104__46__1 [PWV40104.1]

23. Spermidine synthase, EC 2.5.1.16
   S-Adenosylmethioninamine + Putrescine => H+ + 5-Methylthioadenosine + Spermidine  (cytoplasm)
   Genes: G_PWV40027__46__1 [PWV40027.1]

24. Spermidine acetyltransferase, EC 2.3.1.57
   Acetyl-CoA + Spermidine => H+ + N1-Acetylspermidine + CoA  (cytoplasm)
   Genes: G_PWV40482__46__1 [PWV40482.1]

25. Spermidine acetyltransferase (N8), EC 2.6.1.29, 2.3.1.57
   Acetyl-CoA + Spermidine => H+ + N8-Acetylspermidine + CoA  (cytoplasm)
   Genes: G_PWV40482__46__1 [PWV40482.1]

26. Glutathionylspermidine synthetase, EC 6.3.1.8, 6.3.1.9
   Reduced glutathione + ATP + Spermidine => H+ + ADP + Phosphate + Glutathionylspermidine  (cytoplasm)
   Genes: G_PWV41554__46__1 [PWV41554.1]

27. Glutathionylspermidine amidase, EC 3.5.1.-, 3.5.1.78
   Glutathionylspermidine + H2O => Reduced glutathione + Spermidine  (cytoplasm)
   Genes: G_PWV41554__46__1 [PWV41554.1]

28. Ornithine Decarboxylase, EC 4.1.1.17
   H+ + Ornithine => Putrescine + CO2  (cytoplasm)
   Genes: G_PWV43033__46__1 [PWV43033.1]

29. Succinylornithine transaminase, EC 2.6.1.81
   2-Oxoglutarate + N2-Succinyl-L-ornithine => N2-Succinyl-L-glutamate 5-semialdehyde + L-Glutamate  (cytoplasm)
   Genes: G_PWV38167__46__1 [PWV38167.1]

30. Succinylglutamic semialdehyde dehydrogenase, EC 1.2.1.71
   N2-Succinyl-L-glutamate 5-semialdehyde + NAD+ + H2O => 2 H+ + N2-Succinyl-L-glutamate + NADH  (cytoplasm)
   Genes: G_PWV42489__46__1 [PWV42489.1]

31. Carbamoyl-phosphate synthase (glutamine-hydrolysing), EC 6.3.5.5
   2 ATP + L-Glutamine + Bicarbonate + H2O => 2 H+ + 2 ADP + Phosphate + L-Glutamate + Carbamoyl phosphate  (cytoplasm)
   Genes: G_PWV40758__46__1 [PWV40758.1] and G_PWV40785__46__1 [PWV40785.1]

32. Arginine decarboxylase, EC 4.1.1.19
   H+ + L-Arginine => Agmatine + CO2  (periplasm)
   Genes: G_PWV43033__46__1 [PWV43033.1]

33. Aminopeptidase (pro-gly)
   L-Prolinylglycine + H2O => Glycine + L-Proline  (cytoplasm)
   Genes: G_PWV38921__46__1 [PWV38921.1] or G_PWV41789__46__1 [PWV41789.1]

34. Adenosylmethionine decarboxylase, EC 4.1.1.50
   H+ + S-Adenosyl-L-methionine => S-Adenosylmethioninamine + CO2  (cytoplasm)
   Genes: G_PWV40023__46__1 [PWV40023.1]

35. Aminopropylcadaverine synthase, EC 2.5.1.16
   1,5-Diaminopentane + S-Adenosylmethioninamine => H+ + 5-Methylthioadenosine + N-3-aminopropyl-1,5-diaminopentane  (cytoplasm)
   Genes: G_PWV40027__46__1 [PWV40027.1]

Subsystem: Arginine and proline metabolism